SRR9222438.asm1 (Gibbons-Lab/2021_microbiome_course_data): Oxidoreduction of electron transfer metabolites
Organism: an organism or community that the file does not name
3 reactions and 4 genes.
The model file names no subsystems; reactions are grouped by the subsystem or pathway that their identifiers have in BiGG, VMH, KEGG or MetaCyc, so a group may be only a fragment of its pathway.

1. CO2FO
   Carbon monoxide + Oxidized ferredoxin + H2O => CO2 + Reduced ferredoxin + 2 H+  (cytosol)
   Genes: k141_12_9

2. FNRR3
   Oxidized ferredoxin + Hydrogen => Reduced ferredoxin + 2 H+  (cytosol)
   Genes: k141_13_115 or k141_18_70

3. NADH dehydrogenase (ubiquinone-8 & 3.5 protons), EC 1.6.5.3
   4.5 H+ [cytosol] + NADH [cytosol] + Ubiquinone-8 [cytosol] => 3.5 H+ [extracellular space] + NAD+ [cytosol] + Ubiquinol-8 [cytosol]
   Genes: k141_13_114 and k141_13_115
   MetaNetX MNXR101873

Genes: k141_12_9, k141_13_115, k141_18_70, k141_13_114